De Novo Triacylglycerol Biosynthesis TG(24:0/22:0/14:1(9Z)) (SMP0153706)

Organism: Bos taurus
Category: Metabolite Pathway / Metabolic
Propagated by homology from SMP0020178

Description:
A triglyceride (TG, triacylglycerol, TAG, or triacylglyceride) is an ester derived from glycerol and three fatty acids. Triglycerides are the main constituents of body fat in humans and other animals, as well as vegetable fat. They are also present in the blood to enable the bidirectional transference of adipose fat and blood glucose from the liver, and are a major component of human skin oils. (Wikipedia) De novo biosynthesis of triglycerides is also known as the phosphatidic acid pathway, and it is mainly associated with the liver and adipose tissue. All membrane-localized enzymes are coloured dark green in the image. First, dihydroxyacetone phosphate (or glycerone phosphate) from glycolysis is used by the cytosolic enzyme glycerol-3-phosphate dehydrogenase [NAD(+)] to synthesize sn-glycerol 3-phosphate. Second, the mitochondrial outer membrane enzyme glycerol-3-phosphate acyltransferase esterifies an acyl-group to the sn-1 position of sn-glycerol 3-phosphate to form 1-acyl-sn-glycerol 3-phosphate (lysophosphatidic acid or LPA). The next three steps are localized to the endoplasmic reticulum membrane. The enzyme 1-acyl-sn-glycerol-3-phosphate acyltransferase converts LPA into phosphatidic acid (1,2-diacyl-sn-glycerol 3-phosphate) by esterifying an acyl-group to the sn-2 position of the glycerol backbone. Next, magnesium-dependent phosphatidate phosphatase catalyzes the conversion of phosphatidic acid into diacylglycerol. Last, the enzyme diacylglycerol O-acyltransferase synthesizes triacylglycerol from diacylglycerol and a fatty acyl-CoA.

Reactions among these elements:
1. Dihydroxyacetone phosphate + NADH => Glycerol 3-phosphate + NAD; catalysed by Glycerol-3-phosphate dehydrogenase [NAD(+)], cytoplasmic (GPD1)
2. Tetracosanoyl-CoA   + Glycerol 3-phosphate => Coenzyme A + LysoPA(24:0/0:0); catalysed by Glycerol-3-phosphate acyltransferase (GNPAT)
3. LysoPA(24:0/0:0) + Docosanoyl-CoA => Coenzyme A + PA(24:0/22:0); catalysed by 1-Acyl-sn-glycerol-3-phosphate acyltransferase
4. PA(24:0/22:0) + Water => DG(24:0/22:0/0:0) + Phosphate; catalysed by Phosphatidate phosphatase
5. DG(24:0/22:0/0:0) + Myristoleoyl-CoA => TG(24:0/22:0/14:1(9Z)) + Coenzyme A; catalysed by Diacylglycerol O-acyltransferase

Proteins:
Glycerol-3-phosphate dehydrogenase [NAD(+)], cytoplasmic (GPD1, Q5EA88)

Metabolites:
Coenzyme A; DG(24:0/22:0/0:0); Dihydroxyacetone phosphate; Docosanoyl-CoA; Glycerol 3-phosphate; Hydrogen Ion; LysoPA(24:0/0:0); Myristoleoyl-CoA; NAD; NADH; PA(24:0/22:0); Phosphate; Tetracosanoyl-CoA  ; TG(24:0/22:0/14:1(9Z)); Water

References:
PMID 16305752, PMID 16276094, PMID 11860120, PMID 19393038, PMID 11827942, PMID 12077321